SRR9274875.asm1 (Gibbons-Lab/2021_microbiome_course_data): Glycine and Serine Metabolism
Organism: an organism or community that the file does not name
11 reactions and 16 genes.
The model file names no subsystems; reactions are grouped by the subsystem or pathway that their identifiers have in BiGG, VMH, KEGG or MetaCyc, so a group may be only a fragment of its pathway.

- (S)-2-Hydroxyglutarate + Nicotinamide adenine dinucleotide <-> 2-Oxoglutarate + H+ + Nicotinamide adenine dinucleotide - reduced in the cytosol. (S)-alpha-hydroxyglutarate dehydrogenase (EC 1.1.1.272, 1.1.1.399), encoded by k141_46_96 or k141_47_6.
- ATP + (R)-Glycerate -> D-Glycerate 2-phosphate + ADP + H+ in the cytosol. Glycerate kinase (EC 2.7.1.165, 2.7.1.31), encoded by k141_27_6.
- L-Aspartate 4-semialdehyde + H+ + Nicotinamide adenine dinucleotide - reduced -> L-Homoserine + Nicotinamide adenine dinucleotide in the cytosol. Homoserine dehydrogenase  NADH   irreversible (EC 1.1.1.3), encoded by k141_28_82.
- 3-Phospho-D-glycerate + Nicotinamide adenine dinucleotide -> 3-Phosphohydroxypyruvate + H+ + Nicotinamide adenine dinucleotide - reduced in the cytosol. Phosphoglycerate dehydrogenase (EC 1.1.1.95), encoded by k141_14_192 or k141_46_96 or k141_51_222.
- 3-Phosphohydroxypyruvate + L-Glutamate -> 2-Oxoglutarate + O-Phospho-L-serine in the cytosol. Phosphoserine transaminase (EC 2.6.1.52), encoded by k141_51_147.
- H2O + O-Phospho-L-serine -> Phosphate + L-Serine in the cytosol. Phosphoserine phosphatase (L-serine) (EC 3.1.3.3), encoded by k141_36_14 or k141_49_10 or (k141_0_51 and k141_49_10).
- L-Serine + 5,6,7,8-Tetrahydrofolate <-> Glycine + H2O + 5,10-Methylenetetrahydrofolate in the cytosol. Glycine hydroxymethyltransferase, reversible (EC 2.1.2.1), encoded by k141_12_11 or k141_14_116.
- L-Serine -> Ammonium + Pyruvate in the cytosol. L-serine deaminase (EC 4.3.1.15, 4.3.1.17, 4.3.1.19), encoded by k141_39_3 or k141_45_5.
- H2O + O-Phospho-L-serine -> Phosphate + L-Serine in the periplasm. Phospho-L-serine phosphatase (periplasmic) (EC 3.1.3.3), encoded by k141_38_39.
- D-Serine -> Ammonium + Pyruvate in the cytosol. D-serine deaminase (EC 4.3.1.18), encoded by k141_45_5.
- Nicotinamide adenine dinucleotide + L-Threonine -> L-2-Amino-3-oxobutanoate + H+ + Nicotinamide adenine dinucleotide - reduced in the cytosol. L-threonine dehydrogenase (EC 1.1.1.103), encoded by k141_51_137.